One subsystem of 28152.31 (emmamglass/ProbioticsAndWomensHealth), a genome-scale metabolic model of Yersinia kristensenii: 20 reactions and 36 genes.
The model file names no subsystems; reactions are grouped by the subsystem or pathway that their identifiers have in BiGG, VMH, KEGG or MetaCyc, so a group may be only a fragment of its pathway.
Identifiers like yen:YE3975 are KEGG genes, often of other species, which seem to stand in for this genome's matching genes.

1. ATP:shikimate 3-phosphotransferase, EC 2.7.1.71
   Shikimate + ATP <-> 3-phosphoshikimate + ADP + H+  (cytosol)
   Genes: yen:YE3975 or yfr:AW19_2150

2. 3-Phosphoshikimate 1-Carboxyvinyltransferase, EC 2.5.1.19
   Phosphoenolpyruvate + 3-phosphoshikimate -> Phosphate + 5-O--1-Carboxyvinyl-3-phosphoshikimate  (cytosol)
   Genes: yfr:AW19_1693

3. Chorismate Synthase, EC 4.2.3.5
   5-O--1-Carboxyvinyl-3-phosphoshikimate -> Chorismate + Phosphate  (cytosol)
   Genes: clap:NCTC11466_01257 or yfr:AW19_1922 or brv:CFK39_00005

4. Chorismate Mutase, EC 5.4.99.5
   Chorismate -> Prephenate  (cytosol)
   Genes: yfr:AW19_56 or yfr:AW19_57

5. Prephenate Dehydratase, EC 4.2.1.51, 4.2.1.91
   Prephenate + H+ -> Phenylpyruvate + H2O + CO2  (cytosol)
   Genes: ful:C4N20_13790 or bgz:XH91_17795 or vbr:A6E01_16510 or bbay:A4V04_08065 or brs:S23_35510 or paeu:BN889_03860 or rhz:RHPLAN_60260 or yfr:AW19_5 or kma:B9H00_07035 or yfr:AW19_57 or vfi:VF_1270

6. L-arogenate:2-oxoglutarate aminotransferase, EC 2.6.1.57, 2.6.1.78
   Oxaloacetate + Pretyrosine <-> L-Aspartate + Prephenate  (cytosol)
   Genes: yfr:AW19_2851

7. Prephenate Dehydrogenase, EC 1.3.1.12
   NAD + Prephenate -> NADH + CO2 + p-hydroxyphenylpyruvate  (cytosol)
   Genes: yfr:AW19_56

8. ANS, EC 4.1.3.27
   L-Glutamine + Chorismate -> Anthranilate + Pyruvate + L-Glutamate + H+  (cytosol)
   Genes: yfr:AW19_1137 or yfr:AW19_1136

9. ANPRT, EC 2.4.2.18
   Anthranilate + PRPP -> N-5-phosphoribosyl-anthranilate + PPi + H+  (cytosol)
   Genes: daa:AKL17_1428 or reh:H16_A0356 or yfr:AW19_1135

10. Pra Isomerase, EC 5.3.1.24
   N-5-phosphoribosyl-anthranilate <-> 1-(2-carboxyphenylamino)-1-deoxyribulose 5-phosphate  (cytosol)
   Genes: yfr:AW19_1134

11. 1-(2-Carboxyphenylamino)-1-deoxy-D-ribulose-5-phosphate, EC 4.1.1.48
   1-(2-carboxyphenylamino)-1-deoxyribulose 5-phosphate + H+ -> H2O + CO2 + Indoleglycerol phosphate  (cytosol)
   Genes: yfr:AW19_1134

12. (1S,2R)-1-C-(Indol-3-Yl)Glycerol 3-Phosphate D-Glyceraldehyde-3-Phosphate-Lyase, EC 4.1.2.8, 4.2.1.20
   Indoleglycerol phosphate <-> Glyceraldehyde3-phosphate + indol  (cytosol)
   Genes: yfr:AW19_1132 or yfr:AW19_1133

13. L-Serine hydro-lyase (adding indoleglycerol-phosphate), EC 4.2.1.122, 4.2.1.20
   L-Serine + indol -> H2O + L-Tryptophan  (cytosol)
   Genes: yfr:AW19_1132 or yfr:AW19_1133

14. Chorismate Pyruvate-Lyase (Amino-Accepting; Anthranilate-Forming), EC 4.1.3.27
   NH3 + Chorismate -> H2O + Pyruvate + H+ + Anthranilate  (cytosol)
   Genes: yfr:AW19_1137 or yfr:AW19_1136

15. L-Arogenate hydro-lyase (decarboxylating), EC 4.2.1.51, 4.2.1.91
   Pretyrosine + H+ -> L-Phenylalanine + H2O + CO2  (cytosol)
   Genes: ful:C4N20_13790 or bgz:XH91_17795 or vbr:A6E01_16510 or bbay:A4V04_08065 or brs:S23_35510 or paeu:BN889_03860 or rhz:RHPLAN_60260 or yfr:AW19_5 or kma:B9H00_07035 or yfr:AW19_57 or vfi:VF_1270

16. Shikimate 5-Dehydrogenase, EC 1.1.1.25, 1.1.1.282
   NADP + Shikimate <-> 3-Dehydroshikimate + NADPH + H+  (cytosol)
   Genes: yfr:AW19_1570 or yfr:AW19_3575

17. 3-DEHYDROQUINATE-DEHYDRATASE-RXN, EC 4.2.1.10
   5-Dehydroquinate <-> H2O + 3-Dehydroshikimate  (cytosol)
   Genes: yfr:AW19_2823

18. Dahpsyn-Rxn.N, EC 2.5.1.54, 4.1.2.15
   D-Erythrose4-phosphate + H2O + Phosphoenolpyruvate -> DAHP + Phosphate  (cytosol)
   Genes: ykr:CH54_1607 or yfr:AW19_1385 or yfr:AW19_538 or paeu:BN889_07171

19. 3-Dehydroquinate-Synthase-Rxn.D, EC 4.2.3.4
   DAHP -> 5-Dehydroquinate + Phosphate  (cytosol)
   Genes: yfr:AW19_3485

20. 2-amino-3,7-dideoxy-D-threo-hept-6-ulosonate synthase, EC 2.2.1.-, 2.2.1.10, 4.1.2.-
   6-deoxy-5-ketofructose 1-phosphate + L-Aspartate4-semialdehyde <-> Hydroxypyruvaldehyde phosphate + 2-Amino-3,7-dideoxy-D-threo-hept-6-ulosonic acid  (cytosol)
   Genes: dov:DSCO28_33870

Genes: yen:YE3975, yfr:AW19_2150, clap:NCTC11466_01257, yfr:AW19_1922, brv:CFK39_00005, ful:C4N20_13790, bgz:XH91_17795, vbr:A6E01_16510, bbay:A4V04_08065, brs:S23_35510, paeu:BN889_03860, rhz:RHPLAN_60260, yfr:AW19_5, kma:B9H00_07035, yfr:AW19_57, vfi:VF_1270, yfr:AW19_1570, yfr:AW19_3575, yfr:AW19_1132, yfr:AW19_1133, ykr:CH54_1607, yfr:AW19_1385, yfr:AW19_538, paeu:BN889_07171, yfr:AW19_2851, dov:DSCO28_33870, yfr:AW19_56, yfr:AW19_1693, yfr:AW19_1137, yfr:AW19_1136, yfr:AW19_3485, daa:AKL17_1428, reh:H16_A0356, yfr:AW19_1135, yfr:AW19_2823, yfr:AW19_1134

Subsystem: Phenylalanine, tyrosine and tryptophan biosynthesis